# RNA degradation - Bacillus sp. LM 4-2
KEGG pathway balm03018
Organism: Bacillus sp. LM 4-2 (Prokaryotes > Bacteria > Bacilli > Bacillus)
Genes are placed on KEGG's reference pathway by orthology. The organism may not use every step.
Class: Genetic Information Processing > Folding, sorting and degradation

The correct processing, quality control and turnover of cellular RNA molecules are critical to many aspects in the expression of genetic information. In eukaryotes, two major pathways of mRNA decay exist and both pathways are initiated by poly(A) shortening of the mRNA. In the 5' to 3' pathway, this is followed by decapping which then permits the 5' to 3' exonucleolytic degradation of transcripts. In the 3' to 5' pathway, the exosome, a large multisubunit complex, plays a key role. The exosome exists in archaeal cells, too. In bacteria, endoribonuclease E, a key enzyme involved in RNA decay and processing, organizes a protein complex called degradosome. RNase E or R interacts with the phosphate-dependent exoribonuclease polynucleotide phosphorylase, DEAD-box helicases, and additional factors in the RNA-degrading complex.

Genes:
- BsLM_3395: phosphopyruvate hydratase [K01689; EC 4.2.1.11]
- BsLM_1766: polynucleotide phosphorylase/polyadenylase [K00962; EC 2.7.7.8]
- BsLM_3371: ribonuclease R [K12573; EC 3.1.13.1]
- BsLM_3953: ATP-dependent RNA helicase [K05592; EC 5.6.2.7]
- BsLM_0484: hypothetical protein [K05592; EC 5.6.2.7]
- BsLM_2248: ATP-dependent DNA helicase [K03654; EC 5.6.2.4]
- BsLM_2041: ATP-dependent nucleic acid helicase [K03654; EC 5.6.2.4]
- BsLM_3735: transcription termination factor Rho [K03628]
- BsLM_1792: phosphodiesterase [K18682; EC 3.1.-.-]
- BsLM_1776: YmfA [K12574; EC 3.1.-.-]
- BsLM_1543: ribonuclease J1 [K12574; EC 3.1.-.-]
- BsLM_2899: 6-phosphofructokinase [K00850; EC 2.7.1.11]
- BsLM_2505: molecular chaperone DnaK [K04043]
- BsLM_0630: chaperonin GroEL [K04077; EC 5.6.1.7]
- BsLM_1833: RNA-binding protein Hfq [K03666]
